Nicotinate and nicotinamide metabolism in Acetoanaerobium sticklandii
Subsystem of KBase model GCF_000196455.1, a genome-scale metabolic model of Acetoanaerobium sticklandii. It holds 13 reactions and 14 genes.
The model file names no subsystems; reactions are grouped by the subsystem or pathway that their identifiers have in BiGG, VMH, KEGG or MetaCyc, so a group may be only a fragment of its pathway.

reaction | equation | compartment | EC | gene rule | PMID
Nicotinamide ribonucleotide phosphohydrolase | H2O + Nicotinamide ribonucleotide → Phosphate + N-Ribosylnicotinamide | cytosol | 3.1.3.5 | CLOST_RS01565 | -
N-Ribosylnicotinamide:orthophosphate ribosyltransferase | Phosphate + N-Ribosylnicotinamide ⇌ H+ + Nicotinamide + Ribose 1-phosphate | cytosol | 2.4.2.1 | (CLOST_RS10860 and CLOST_RS03880) or CLOST_RS02040 | -
nicotinamide-D-ribonucleotide:diphosphate phospho-alpha-D-ribosyltransferase | PPi + Nicotinamide ribonucleotide ⇌ PRPP + Nicotinamide | cytosol | 2.4.2.12 | CLOST_RS12575 | -
Nicotinate-nucleotide:pyrophosphate phosphoribosyltransferase (carboxylating) | H+ + PRPP + Quinolinate → CO2 + PPi + Nicotinate ribonucleotide | cytosol | 2.4.2.19 | CLOST_RS09105 | -
Nicotinate D-ribonucleotide phosphohydrolase | H2O + Nicotinate ribonucleotide → Phosphate + Nicotinate D-ribonucleoside | cytosol | 3.1.3.5 | CLOST_RS01565 | -
Nicotinate D-ribonucleoside:orthophosphate ribosyltransferase | Phosphate + Nicotinate D-ribonucleoside ⇌ H+ + Niacin + Ribose 1-phosphate | cytosol | 2.4.2.1 | CLOST_RS10860 and CLOST_RS03880 | -
Nicotinate D-ribonucleotide:diphosphate phosphoribosyltransferase | PPi + Nicotinate ribonucleotide ⇌ PRPP + Niacin | cytosol | 2.4.2.11 | CLOST_RS02445 | -
ATP:nicotinamide-nucleotide adenylyltransferase | ATP + Nicotinate ribonucleotide ⇌ PPi + Deamido-NAD | cytosol | 2.7.7.1, 2.7.7.18 | CLOST_RS07005 | -
deamido-NAD+:ammonia ligase (AMP-forming) | ATP + NH3 + Deamido-NAD → NAD + PPi + AMP + 2 H+ | cytosol | 6.3.1.5, 6.3.5.1 | CLOST_RS06770 and CLOST_RS12580 | -
Nicotinamide amidohydrolase | H2O + Nicotinamide → NH3 + Niacin | cytosol | 3.5.1.19, 3.5.1.4 | CLOST_RS12565 | -
ATP:NAD+ 2'-phosphotransferase | ATP + NAD ⇌ NADP + ADP + H+ | cytosol | 2.7.1.23 | CLOST_RS09780 | -
L-aspartate:oxygen oxidoreductase | O2 + L-Aspartate → H2O2 + H+ + Iminoaspartate | cytosol | 1.4.3.16 | CLOST_RS09110 | -
glycerone phosphate:iminosuccinate alkyltransferase (cyclizing) | Glycerone-phosphate + Iminoaspartate → 2 H2O + Phosphate + Quinolinate | cytosol | 2.5.1.72 | CLOST_RS09115 | -

Genes: CLOST_RS09115, CLOST_RS01565, CLOST_RS09105, CLOST_RS12575, CLOST_RS12565, CLOST_RS07005, CLOST_RS10860, CLOST_RS03880, CLOST_RS02040, CLOST_RS02445, CLOST_RS09780, CLOST_RS09110, CLOST_RS06770, CLOST_RS12580